Porphyrin and Chlorophyll Metabolism in Clostridium ljungdahlii DSM 13528
Subsystem of Clostridium ljungdahlii DSM 13528 (matthiaskoenig/cy3sbml), a genome-scale metabolic model of Clostridium ljungdahlii DSM 13528. It holds 3 reactions and 2 genes.

- N1-(5-Phospho-alpha-D-ribosyl)-5,6-dimethylbenzimidazole + H2O -> Phosphate + N1-(alpha-D-ribosyl)-5,6-dimethylbenzimidazole in the cytosol. Alpha-ribazole 5-phosphate phosphatase (EC 3.1.3.73), encoded by CLJU_RS17500.
- Dihydrosirohydrochlorin + NAD+ -> H+ + NADH + Sirohydrochlorin in the cytosol. Sirohydrochlorin dehydrogenase (NAD) (EC 1.3.1.76), encoded by CLJU_RS15765.
- Fe2+ + Sirohydrochlorin -> 3 H+ + Siroheme in the cytosol. Sirohydrochlorin ferrochelatase (EC 4.99.1.4), encoded by CLJU_RS15765.

Genes: CLJU_RS17500, CLJU_RS15765